One subsystem of EMBL GEMs Aster yellows witches broom phytoplasma AYWB, a genome-scale metabolic model of Aster yellows witches broom phytoplasma AYWB: 3 reactions and 2 genes.
The model file names no subsystems; reactions are grouped by the subsystem or pathway that their identifiers have in BiGG, VMH, KEGG or MetaCyc, so a group may be only a fragment of its pathway.

- ATP [cytosol] + H2O [cytosol] + Calcium [extracellular space] → ADP [cytosol] + Calcium [cytosol] + H+ [cytosol] + Phosphate [cytosol]. Calcium transport via ABC system (EC 3.6.3.8), encoded by WP_041639895.1.
- FADH2 + Ubiquinone-8 → FAD + Ubiquinol-8 in the cytosol. Succinate dehyrdogenase, no gene assigned.
- H+ + NADPH + Oxidized thioredoxin → NADP+ + Reduced thioredoxin in the cytosol. Thioredoxin reductase (NADPH) (EC 1.8.1.9), encoded by WP_011412765.1.

Genes: WP_041639895.1, WP_011412765.1

Subsystem: Oxidative Phosphorylation